A KEGG organism pathway
Organism: Leisingera sp. M523 (Prokaryotes > Bacteria > Alphaproteobacteria > Leisingera)
Derived from the reference map by orthology, which does not show that the pathway is active here.

[Reactions]
* Palmitoyl-CoA => Hexadecanoic acid. Palmitoyl-CoA + H2O <=> CoA + Hexadecanoic acid (R01274, EC 3.1.2.2, 3.1.2.20, 3.1.2.-). Catalysed by acyl-CoA thioesterase I: K3557_01110; acyl-CoA thioesterase II: K3557_08295.

This pathway is Biosynthesis of unsaturated fatty acids - Leisingera sp. M523.
KEGG pathway leim01040
Class: Metabolism > Lipid metabolism
